Glutathione metabolism in Escherichia coli HM605
Subsystem of AGORA2 Escherichia coli HM605, a genome-scale metabolic model of Escherichia coli HM605, version 2.01. It holds 12 reactions and 22 genes.

reaction | equation | compartment | EC | gene rule | PMID
AMPTASECG: Alanyl Aminopeptidase (Cys-Gly) | L-cysteinylglycine + H2O -> L-cysteine + Glycine | cytosol | 3.4.11.1, 3.4.11.2, 3.4.11.23, 3.4.13.-, 3.4.13.18 | (WP_001018194.1 or ECHM_RS05820) or ECHM_RS07880 or ECHM_RS18475 or ECHM_RS02240 or ECHM_RS05380 or ECHM_RS02790 or (WP_000133562.1 or ECHM_RS17880) or (ECHM_RS07360 or ECHM_RS02790) | -
GLUCYS: Gamma-Glutamylcysteine Synthetase | ATP + L-cysteine + L-glutamate -> ADP + gamma-L-Glutamyl-L-cysteine + H+ + phosphate | cytosol | 6.3.2.2 | WP_000611804.1 or ECHM_RS17030 | -
GTHS: Glutathione Synthetase | ATP + gamma-L-Glutamyl-L-cysteine + Glycine -> ADP + Reduced glutathione + H+ + phosphate | cytosol | 6.3.2.3 | ECHM_RS15675 or WP_000593260.1 | -
GOR: Glutathione: 15-HPETE oxidoreductase | 15(S)-HPETE(1-) + 2 Reduced glutathione <-> Oxidized glutathione + H2O + (15S)-15-Hydroxy-5,8,11-cis-13-trans-eicosatetraenoate | cytosol | - | WP_001154199.1 or ECHM_RS22470 | -
GTHRD: glutathione disulfide reductase | 2 Reduced glutathione + NADP+ <-> Oxidized glutathione + H+ + NADPH | cytosol | 1.8.1.7 | ECHM_RS12425 | -
GTHP: Glutathione Peroxidase | 2 Reduced glutathione + Hydrogen peroxide -> Oxidized glutathione + 2 H2O | cytosol | 1.11.1.9 | (ECHM_RS22470 or WP_001154199.1) or (WP_001154199.1 or ECHM_RS22470) | -
PGCGGCT: Glutathione:poly(4-glutamyl-cysteinyl)glycine 4-glutamylcysteinyltransferase | (gamma-Glutamylcysteine)n-glycine + Reduced glutathione <-> [Glu(-Cys)]n+1-Gly + Glycine | cytosol | - | WP_000595129.1 | -
OPAHir: 5-Oxoproline Amidohydrolase (ATP-Hydrolysing) (Ir) | 5-oxoprolinate + ATP + 2 H2O -> ADP + L-glutamate + H+ + phosphate | cytosol | 3.5.2.9 | ECHM_RS15720 or WP_000105562.1 | -
5GLUP5T1: (5-Glutamyl)-peptide:amino-acid 5-glutamyltransferase | L-3-Cyanoalanine + L-glutamate + H+ <-> gamma-Glutamyl-beta-cyanoalanine + H2O | cytosol | 2.3.2.2 | ECHM_RS12730 | -
5GLUP5T2: (5-Glutamyl)-peptide:amino-acid 5-glutamyltransferase | L-3-Cyanoalanine + L-glutamate + 2 H+ -> gamma-Glutamyl-3-aminopropiononitrile + CO2 + H2O | cytosol | 2.3.2.2 | ECHM_RS12730 | -
GGTA: Gamma-glutamyltransferase | L-cysteinylglycine + L-glutamate -> Reduced glutathione + H2O | cytosol | 2.3.2.2 | ECHM_RS12730 | -
TPTHOR: trypanothione:hydroperoxide oxidoreductase | N1,N8-Bis(glutathionyl)spermidine + Hydroperoxide <-> H2O + ROH + Trypanothione disulfide | cytosol | - | WP_001068682.1 | -